One subsystem of ecModel (SysBioChalmers/EnzymeConstrained_humanModels), a genome-scale metabolic model of Homo sapiens: 289 reactions and 33 genes (part 1 of 2).

- glycerol + NADP+ → pmet_HMR_0458 in the mitochondria. (arm), encoded by AKR1B1 or AKR1A1 or ADH5.
- 1.9425e-06 prot_P15121 [extracellular] + pmet_HMR_0458 [mitochondria] → glyceraldehyde [mitochondria] + H+ [mitochondria] + NADPH [mitochondria]. (No1), encoded by AKR1B1.
- glyceraldehyde + H2O + NAD+ → pmet_HMR_0459 in the mitochondria. (arm), encoded by ALDH3A2 or ALDH2 or ALDH1B1 or ALDH9A1.
- 7.9365e-05 prot_P51648 [extracellular] + pmet_HMR_0459 [mitochondria] → glycerate [mitochondria] + 2 H+ [mitochondria] + NADH [mitochondria]. (No1), encoded by ALDH3A2.
- 7.9365e-05 prot_P05091 [extracellular] + pmet_HMR_0459 [mitochondria] → glycerate [mitochondria] + 2 H+ [mitochondria] + NADH [mitochondria]. (No2), encoded by ALDH2.
- 7.9365e-05 prot_P30837 [extracellular] + pmet_HMR_0459 [mitochondria] → glycerate [mitochondria] + 2 H+ [mitochondria] + NADH [mitochondria]. (No3), encoded by ALDH1B1.
- 7.9365e-05 prot_P49189 [extracellular] + pmet_HMR_0459 [mitochondria] → glycerate [mitochondria] + 2 H+ [mitochondria] + NADH [mitochondria]. (No4), encoded by ALDH9A1.
- 0.0098155 prot_P14550 [extracellular] + pmet_HMR_0458 [mitochondria] → glyceraldehyde [mitochondria] + H+ [mitochondria] + NADPH [mitochondria]. (No2), encoded by AKR1A1.
- 9.812e-07 prot_P11766 [extracellular] + pmet_HMR_0458 [mitochondria] → glyceraldehyde [mitochondria] + H+ [mitochondria] + NADPH [mitochondria]. (No3), encoded by ADH5.
- lauroyl-CoA + sn-glycerol-3-phosphate → pmet_HMR_0486 in the cytosol. (arm), encoded by GPAM or GPAT3 or GPAT4.
- pmet_HMR_0486 [cytosol] + 0.0030259 prot_Q9HCL2 [extracellular] → 1-acylglycerol-3P-laur [cytosol] + CoA [cytosol]. (No1), encoded by GPAM.
- pmet_HMR_0486 [cytosol] + 0.0030259 prot_Q53EU6 [extracellular] → 1-acylglycerol-3P-laur [cytosol] + CoA [cytosol]. (No2), encoded by GPAT3.
- pmet_HMR_0486 [cytosol] + 0.0030259 prot_Q86UL3 [extracellular] → 1-acylglycerol-3P-laur [cytosol] + CoA [cytosol]. (No3), encoded by GPAT4.
- sn-glycerol-3-phosphate + tridecanoyl-CoA → pmet_HMR_0487 in the cytosol. (arm), encoded by GPAM or GPAT3 or GPAT4.
- 0.0030259 prot_Q9HCL2 [extracellular] + pmet_HMR_0487 [cytosol] → 1-acylglycerol-3P-tridec [cytosol] + CoA [cytosol]. (No1), encoded by GPAM.
- 0.0030259 prot_Q53EU6 [extracellular] + pmet_HMR_0487 [cytosol] → 1-acylglycerol-3P-tridec [cytosol] + CoA [cytosol]. (No2), encoded by GPAT3.
- 0.0030259 prot_Q86UL3 [extracellular] + pmet_HMR_0487 [cytosol] → 1-acylglycerol-3P-tridec [cytosol] + CoA [cytosol]. (No3), encoded by GPAT4.
- myristoyl-CoA + sn-glycerol-3-phosphate → pmet_HMR_0488 in the cytosol. (arm), encoded by GPAM or GPAT3 or GPAT4.
- 0.0030259 prot_Q9HCL2 [extracellular] + pmet_HMR_0488 [cytosol] → 1-acylglycerol-3P-myrist [cytosol] + CoA [cytosol]. (No1), encoded by GPAM.
- 0.0030259 prot_Q53EU6 [extracellular] + pmet_HMR_0488 [cytosol] → 1-acylglycerol-3P-myrist [cytosol] + CoA [cytosol]. (No2), encoded by GPAT3.
- 0.0030259 prot_Q86UL3 [extracellular] + pmet_HMR_0488 [cytosol] → 1-acylglycerol-3P-myrist [cytosol] + CoA [cytosol]. (No3), encoded by GPAT4.
- (9E)-tetradecenoyl-CoA + sn-glycerol-3-phosphate → pmet_HMR_0489 in the cytosol. (arm), encoded by GPAM or GPAT3 or GPAT4.
- 0.0030259 prot_Q9HCL2 [extracellular] + pmet_HMR_0489 [cytosol] → 1-acylglycerol-3P-9-tetrade [cytosol] + CoA [cytosol]. (No1), encoded by GPAM.
- 0.0030259 prot_Q53EU6 [extracellular] + pmet_HMR_0489 [cytosol] → 1-acylglycerol-3P-9-tetrade [cytosol] + CoA [cytosol]. (No2), encoded by GPAT3.
- 0.0030259 prot_Q86UL3 [extracellular] + pmet_HMR_0489 [cytosol] → 1-acylglycerol-3P-9-tetrade [cytosol] + CoA [cytosol]. (No3), encoded by GPAT4.
- (7Z)-tetradecenoyl-CoA + 2 H+ + sn-glycerol-3-phosphate → pmet_HMR_0490 in the cytosol. (arm), encoded by GPAM or GPAT3 or GPAT4.
- 0.0030259 prot_Q9HCL2 [extracellular] + pmet_HMR_0490 [cytosol] → 1-acylglycerol-3P-7-tetrade [cytosol] + CoA [cytosol]. (No1), encoded by GPAM.
- 0.0030259 prot_Q53EU6 [extracellular] + pmet_HMR_0490 [cytosol] → 1-acylglycerol-3P-7-tetrade [cytosol] + CoA [cytosol]. (No2), encoded by GPAT3.
- 0.0030259 prot_Q86UL3 [extracellular] + pmet_HMR_0490 [cytosol] → 1-acylglycerol-3P-7-tetrade [cytosol] + CoA [cytosol]. (No3), encoded by GPAT4.
- 5-tetradecenoyl-CoA + sn-glycerol-3-phosphate → pmet_HMR_0491 in the cytosol. (arm), encoded by GPAM or GPAT3 or GPAT4.
- 0.0030259 prot_Q9HCL2 [extracellular] + pmet_HMR_0491 [cytosol] → 1-acylglycerol-3P-5-tetrade [cytosol] + CoA [cytosol]. (No1), encoded by GPAM.
- 0.0030259 prot_Q53EU6 [extracellular] + pmet_HMR_0491 [cytosol] → 1-acylglycerol-3P-5-tetrade [cytosol] + CoA [cytosol]. (No2), encoded by GPAT3.
- 0.0030259 prot_Q86UL3 [extracellular] + pmet_HMR_0491 [cytosol] → 1-acylglycerol-3P-5-tetrade [cytosol] + CoA [cytosol]. (No3), encoded by GPAT4.
- pentadecanoyl-CoA + sn-glycerol-3-phosphate → pmet_HMR_0492 in the cytosol. (arm), encoded by GPAM or GPAT3 or GPAT4.
- 0.0030259 prot_Q9HCL2 [extracellular] + pmet_HMR_0492 [cytosol] → 1-acylglycerol-3P-pentade [cytosol] + CoA [cytosol]. (No1), encoded by GPAM.
- 0.0030259 prot_Q53EU6 [extracellular] + pmet_HMR_0492 [cytosol] → 1-acylglycerol-3P-pentade [cytosol] + CoA [cytosol]. (No2), encoded by GPAT3.
- 0.0030259 prot_Q86UL3 [extracellular] + pmet_HMR_0492 [cytosol] → 1-acylglycerol-3P-pentade [cytosol] + CoA [cytosol]. (No3), encoded by GPAT4.
- palmitoyl-CoA + sn-glycerol-3-phosphate → pmet_HMR_0493 in the cytosol. (arm), encoded by GPAM or GPAT3 or GPAT4.
- 0.0030259 prot_Q9HCL2 [extracellular] + pmet_HMR_0493 [cytosol] → 1-acylglycerol-3P-palm [cytosol] + CoA [cytosol]. (No1), encoded by GPAM.
- 0.0030259 prot_Q53EU6 [extracellular] + pmet_HMR_0493 [cytosol] → 1-acylglycerol-3P-palm [cytosol] + CoA [cytosol]. (No2), encoded by GPAT3.
- 0.0030259 prot_Q86UL3 [extracellular] + pmet_HMR_0493 [cytosol] → 1-acylglycerol-3P-palm [cytosol] + CoA [cytosol]. (No3), encoded by GPAT4.
- palmitoleoyl-CoA + sn-glycerol-3-phosphate → pmet_HMR_0494 in the cytosol. (arm), encoded by GPAM or GPAT3 or GPAT4.
- 0.0030259 prot_Q9HCL2 [extracellular] + pmet_HMR_0494 [cytosol] → 1-acylglycerol-3P-palmn [cytosol] + CoA [cytosol]. (No1), encoded by GPAM.
- 0.0030259 prot_Q53EU6 [extracellular] + pmet_HMR_0494 [cytosol] → 1-acylglycerol-3P-palmn [cytosol] + CoA [cytosol]. (No2), encoded by GPAT3.
- 0.0030259 prot_Q86UL3 [extracellular] + pmet_HMR_0494 [cytosol] → 1-acylglycerol-3P-palmn [cytosol] + CoA [cytosol]. (No3), encoded by GPAT4.
- 7-hexadecenoyl-CoA + sn-glycerol-3-phosphate → pmet_HMR_0495 in the cytosol. (arm), encoded by GPAM or GPAT3 or GPAT4.
- 0.0030259 prot_Q9HCL2 [extracellular] + pmet_HMR_0495 [cytosol] → 1-acylglycerol-3P-7-hexade [cytosol] + CoA [cytosol]. (No1), encoded by GPAM.
- 0.0030259 prot_Q53EU6 [extracellular] + pmet_HMR_0495 [cytosol] → 1-acylglycerol-3P-7-hexade [cytosol] + CoA [cytosol]. (No2), encoded by GPAT3.
- 0.0030259 prot_Q86UL3 [extracellular] + pmet_HMR_0495 [cytosol] → 1-acylglycerol-3P-7-hexade [cytosol] + CoA [cytosol]. (No3), encoded by GPAT4.
- heptadecanoyl-CoA + sn-glycerol-3-phosphate → pmet_HMR_0496 in the cytosol. (arm), encoded by GPAM or GPAT3 or GPAT4.
- 0.0030259 prot_Q9HCL2 [extracellular] + pmet_HMR_0496 [cytosol] → 1-acylglycerol-3P-heptade [cytosol] + CoA [cytosol]. (No1), encoded by GPAM.
- 0.0030259 prot_Q53EU6 [extracellular] + pmet_HMR_0496 [cytosol] → 1-acylglycerol-3P-heptade [cytosol] + CoA [cytosol]. (No2), encoded by GPAT3.
- 0.0030259 prot_Q86UL3 [extracellular] + pmet_HMR_0496 [cytosol] → 1-acylglycerol-3P-heptade [cytosol] + CoA [cytosol]. (No3), encoded by GPAT4.
- (10Z)-heptadecenoyl-CoA + sn-glycerol-3-phosphate → pmet_HMR_0497 in the cytosol. (arm), encoded by GPAM or GPAT3 or GPAT4.
- 0.0030259 prot_Q9HCL2 [extracellular] + pmet_HMR_0497 [cytosol] → 1-acylglycerol-3P-10-heptade [cytosol] + CoA [cytosol]. (No1), encoded by GPAM.
- 0.0030259 prot_Q53EU6 [extracellular] + pmet_HMR_0497 [cytosol] → 1-acylglycerol-3P-10-heptade [cytosol] + CoA [cytosol]. (No2), encoded by GPAT3.
- 0.0030259 prot_Q86UL3 [extracellular] + pmet_HMR_0497 [cytosol] → 1-acylglycerol-3P-10-heptade [cytosol] + CoA [cytosol]. (No3), encoded by GPAT4.
- 9-heptadecenoyl-CoA + sn-glycerol-3-phosphate → pmet_HMR_0498 in the cytosol. (arm), encoded by GPAM or GPAT3 or GPAT4.
- 0.0030259 prot_Q9HCL2 [extracellular] + pmet_HMR_0498 [cytosol] → 1-acylglycerol-3P-9-heptade [cytosol] + CoA [cytosol]. (No1), encoded by GPAM.
- 0.0030259 prot_Q53EU6 [extracellular] + pmet_HMR_0498 [cytosol] → 1-acylglycerol-3P-9-heptade [cytosol] + CoA [cytosol]. (No2), encoded by GPAT3.
- 0.0030259 prot_Q86UL3 [extracellular] + pmet_HMR_0498 [cytosol] → 1-acylglycerol-3P-9-heptade [cytosol] + CoA [cytosol]. (No3), encoded by GPAT4.
- sn-glycerol-3-phosphate + stearoyl-CoA → pmet_HMR_0499 in the cytosol. (arm), encoded by GPAM or GPAT3 or GPAT4.
- 0.0030259 prot_Q9HCL2 [extracellular] + pmet_HMR_0499 [cytosol] → 1-acylglycerol-3P-stea [cytosol] + CoA [cytosol]. (No1), encoded by GPAM.
- 0.0030259 prot_Q53EU6 [extracellular] + pmet_HMR_0499 [cytosol] → 1-acylglycerol-3P-stea [cytosol] + CoA [cytosol]. (No2), encoded by GPAT3.
- 0.0030259 prot_Q86UL3 [extracellular] + pmet_HMR_0499 [cytosol] → 1-acylglycerol-3P-stea [cytosol] + CoA [cytosol]. (No3), encoded by GPAT4.
- (13Z)-octadecenoyl-CoA + sn-glycerol-3-phosphate → pmet_HMR_0500 in the cytosol. (arm), encoded by GPAM or GPAT3 or GPAT4.
- 0.0030259 prot_Q9HCL2 [extracellular] + pmet_HMR_0500 [cytosol] → 1-acylglycerol-3P-13-octade [cytosol] + CoA [cytosol]. (No1), encoded by GPAM.
- 0.0030259 prot_Q53EU6 [extracellular] + pmet_HMR_0500 [cytosol] → 1-acylglycerol-3P-13-octade [cytosol] + CoA [cytosol]. (No2), encoded by GPAT3.
- 0.0030259 prot_Q86UL3 [extracellular] + pmet_HMR_0500 [cytosol] → 1-acylglycerol-3P-13-octade [cytosol] + CoA [cytosol]. (No3), encoded by GPAT4.
- cis-vaccenoyl-CoA + sn-glycerol-3-phosphate → pmet_HMR_0501 in the cytosol. (arm), encoded by GPAM or GPAT3 or GPAT4.
- 0.0030259 prot_Q9HCL2 [extracellular] + pmet_HMR_0501 [cytosol] → 1-acylglycerol-3P-cis-vac [cytosol] + CoA [cytosol]. (No1), encoded by GPAM.
- 0.0030259 prot_Q53EU6 [extracellular] + pmet_HMR_0501 [cytosol] → 1-acylglycerol-3P-cis-vac [cytosol] + CoA [cytosol]. (No2), encoded by GPAT3.
- 0.0030259 prot_Q86UL3 [extracellular] + pmet_HMR_0501 [cytosol] → 1-acylglycerol-3P-cis-vac [cytosol] + CoA [cytosol]. (No3), encoded by GPAT4.
- oleoyl-CoA + sn-glycerol-3-phosphate → pmet_HMR_0502 in the cytosol. (arm), encoded by GPAM or GPAT3 or GPAT4.
- 0.0030259 prot_Q9HCL2 [extracellular] + pmet_HMR_0502 [cytosol] → 1-acylglycerol-3P-ol [cytosol] + CoA [cytosol]. (No1), encoded by GPAM.
- 0.0030259 prot_Q53EU6 [extracellular] + pmet_HMR_0502 [cytosol] → 1-acylglycerol-3P-ol [cytosol] + CoA [cytosol]. (No2), encoded by GPAT3.
- 0.0030259 prot_Q86UL3 [extracellular] + pmet_HMR_0502 [cytosol] → 1-acylglycerol-3P-ol [cytosol] + CoA [cytosol]. (No3), encoded by GPAT4.
- (9E)-octadecenoyl-CoA + sn-glycerol-3-phosphate → pmet_HMR_0503 in the cytosol. (arm), encoded by GPAM or GPAT3 or GPAT4.
- 0.0030259 prot_Q9HCL2 [extracellular] + pmet_HMR_0503 [cytosol] → 1-acylglycerol-3P-9-octade [cytosol] + CoA [cytosol]. (No1), encoded by GPAM.
- 0.0030259 prot_Q53EU6 [extracellular] + pmet_HMR_0503 [cytosol] → 1-acylglycerol-3P-9-octade [cytosol] + CoA [cytosol]. (No2), encoded by GPAT3.
- 0.0030259 prot_Q86UL3 [extracellular] + pmet_HMR_0503 [cytosol] → 1-acylglycerol-3P-9-octade [cytosol] + CoA [cytosol]. (No3), encoded by GPAT4.
- (7Z)-octadecenoyl-CoA + sn-glycerol-3-phosphate → pmet_HMR_0504 in the cytosol. (arm), encoded by GPAM or GPAT3 or GPAT4.
- 0.0030259 prot_Q9HCL2 [extracellular] + pmet_HMR_0504 [cytosol] → 1-acylglycerol-3P-7-octade [cytosol] + CoA [cytosol]. (No1), encoded by GPAM.
- 0.0030259 prot_Q53EU6 [extracellular] + pmet_HMR_0504 [cytosol] → 1-acylglycerol-3P-7-octade [cytosol] + CoA [cytosol]. (No2), encoded by GPAT3.
- 0.0030259 prot_Q86UL3 [extracellular] + pmet_HMR_0504 [cytosol] → 1-acylglycerol-3P-7-octade [cytosol] + CoA [cytosol]. (No3), encoded by GPAT4.
- (6Z,9Z)-octadecadienoyl-CoA + sn-glycerol-3-phosphate → pmet_HMR_0505 in the cytosol. (arm), encoded by GPAM or GPAT3 or GPAT4.
- 0.0030259 prot_Q9HCL2 [extracellular] + pmet_HMR_0505 [cytosol] → 1-acylglycerol-3P-6,9-octa [cytosol] + CoA [cytosol]. (No1), encoded by GPAM.
- 0.0030259 prot_Q53EU6 [extracellular] + pmet_HMR_0505 [cytosol] → 1-acylglycerol-3P-6,9-octa [cytosol] + CoA [cytosol]. (No2), encoded by GPAT3.
- 0.0030259 prot_Q86UL3 [extracellular] + pmet_HMR_0505 [cytosol] → 1-acylglycerol-3P-6,9-octa [cytosol] + CoA [cytosol]. (No3), encoded by GPAT4.
- nonadecanoyl-CoA + sn-glycerol-3-phosphate → pmet_HMR_0506 in the cytosol. (arm), encoded by GPAM or GPAT3 or GPAT4.
- 0.0030259 prot_Q9HCL2 [extracellular] + pmet_HMR_0506 [cytosol] → 1-acylglycerol-3P-nanode [cytosol] + CoA [cytosol]. (No1), encoded by GPAM.
- 0.0030259 prot_Q53EU6 [extracellular] + pmet_HMR_0506 [cytosol] → 1-acylglycerol-3P-nanode [cytosol] + CoA [cytosol]. (No2), encoded by GPAT3.
- 0.0030259 prot_Q86UL3 [extracellular] + pmet_HMR_0506 [cytosol] → 1-acylglycerol-3P-nanode [cytosol] + CoA [cytosol]. (No3), encoded by GPAT4.
- eicosanoyl-CoA + sn-glycerol-3-phosphate → pmet_HMR_0507 in the cytosol. (arm), encoded by GPAM or GPAT3 or GPAT4.
- 0.0030259 prot_Q9HCL2 [extracellular] + pmet_HMR_0507 [cytosol] → 1-acylglycerol-3P-eico [cytosol] + CoA [cytosol]. (No1), encoded by GPAM.
- 0.0030259 prot_Q53EU6 [extracellular] + pmet_HMR_0507 [cytosol] → 1-acylglycerol-3P-eico [cytosol] + CoA [cytosol]. (No2), encoded by GPAT3.
- 0.0030259 prot_Q86UL3 [extracellular] + pmet_HMR_0507 [cytosol] → 1-acylglycerol-3P-eico [cytosol] + CoA [cytosol]. (No3), encoded by GPAT4.
- (13Z)-eicosenoyl-CoA + sn-glycerol-3-phosphate → pmet_HMR_0508 in the cytosol. (arm), encoded by GPAM or GPAT3 or GPAT4.
- 0.0030259 prot_Q9HCL2 [extracellular] + pmet_HMR_0508 [cytosol] → 1-acylglycerol-3P-13-eicose [cytosol] + CoA [cytosol]. (No1), encoded by GPAM.
- 0.0030259 prot_Q53EU6 [extracellular] + pmet_HMR_0508 [cytosol] → 1-acylglycerol-3P-13-eicose [cytosol] + CoA [cytosol]. (No2), encoded by GPAT3.
- 0.0030259 prot_Q86UL3 [extracellular] + pmet_HMR_0508 [cytosol] → 1-acylglycerol-3P-13-eicose [cytosol] + CoA [cytosol]. (No3), encoded by GPAT4.
- (11Z)-eicosenoyl-CoA + sn-glycerol-3-phosphate → pmet_HMR_0509 in the cytosol. (arm), encoded by GPAM or GPAT3 or GPAT4.
- 0.0030259 prot_Q9HCL2 [extracellular] + pmet_HMR_0509 [cytosol] → 1-acylglycerol-3P-11-eico [cytosol] + CoA [cytosol]. (No1), encoded by GPAM.
- 0.0030259 prot_Q53EU6 [extracellular] + pmet_HMR_0509 [cytosol] → 1-acylglycerol-3P-11-eico [cytosol] + CoA [cytosol]. (No2), encoded by GPAT3.
- 0.0030259 prot_Q86UL3 [extracellular] + pmet_HMR_0509 [cytosol] → 1-acylglycerol-3P-11-eico [cytosol] + CoA [cytosol]. (No3), encoded by GPAT4.
- 9-eicosenoyl-CoA + sn-glycerol-3-phosphate → pmet_HMR_0510 in the cytosol. (arm), encoded by GPAM or GPAT3 or GPAT4.
- 0.0030259 prot_Q9HCL2 [extracellular] + pmet_HMR_0510 [cytosol] → 1-acylglycerol-3P-9-eicose [cytosol] + CoA [cytosol]. (No1), encoded by GPAM.
- 0.0030259 prot_Q53EU6 [extracellular] + pmet_HMR_0510 [cytosol] → 1-acylglycerol-3P-9-eicose [cytosol] + CoA [cytosol]. (No2), encoded by GPAT3.
- 0.0030259 prot_Q86UL3 [extracellular] + pmet_HMR_0510 [cytosol] → 1-acylglycerol-3P-9-eicose [cytosol] + CoA [cytosol]. (No3), encoded by GPAT4.
- (8Z,11Z)-eicosadienoyl-CoA + sn-glycerol-3-phosphate → pmet_HMR_0511 in the cytosol. (arm), encoded by GPAM or GPAT3 or GPAT4.
- 0.0030259 prot_Q9HCL2 [extracellular] + pmet_HMR_0511 [cytosol] → 1-acylglycerol-3P-8,11-eico [cytosol] + CoA [cytosol]. (No1), encoded by GPAM.
- 0.0030259 prot_Q53EU6 [extracellular] + pmet_HMR_0511 [cytosol] → 1-acylglycerol-3P-8,11-eico [cytosol] + CoA [cytosol]. (No2), encoded by GPAT3.
- 0.0030259 prot_Q86UL3 [extracellular] + pmet_HMR_0511 [cytosol] → 1-acylglycerol-3P-8,11-eico [cytosol] + CoA [cytosol]. (No3), encoded by GPAT4.
- (5Z,8Z,11Z)-eicosatrienoyl-CoA + sn-glycerol-3-phosphate → pmet_HMR_0512 in the cytosol. (arm), encoded by GPAM or GPAT3 or GPAT4.
- 0.0030259 prot_Q9HCL2 [extracellular] + pmet_HMR_0512 [cytosol] → 1-acylglycerol-3P-5,8,11-eico [cytosol] + CoA [cytosol]. (No1), encoded by GPAM.
- 0.0030259 prot_Q53EU6 [extracellular] + pmet_HMR_0512 [cytosol] → 1-acylglycerol-3P-5,8,11-eico [cytosol] + CoA [cytosol]. (No2), encoded by GPAT3.
- 0.0030259 prot_Q86UL3 [extracellular] + pmet_HMR_0512 [cytosol] → 1-acylglycerol-3P-5,8,11-eico [cytosol] + CoA [cytosol]. (No3), encoded by GPAT4.
- heneicosanoyl-CoA + sn-glycerol-3-phosphate → pmet_HMR_0513 in the cytosol. (arm), encoded by GPAM or GPAT3 or GPAT4.
- 0.0030259 prot_Q9HCL2 [extracellular] + pmet_HMR_0513 [cytosol] → 1-acylglycerol-3P-heneico [cytosol] + CoA [cytosol]. (No1), encoded by GPAM.
- 0.0030259 prot_Q53EU6 [extracellular] + pmet_HMR_0513 [cytosol] → 1-acylglycerol-3P-heneico [cytosol] + CoA [cytosol]. (No2), encoded by GPAT3.
- 0.0030259 prot_Q86UL3 [extracellular] + pmet_HMR_0513 [cytosol] → 1-acylglycerol-3P-heneico [cytosol] + CoA [cytosol]. (No3), encoded by GPAT4.
- docosanoyl-CoA + sn-glycerol-3-phosphate → pmet_HMR_0514 in the cytosol. (arm), encoded by GPAM or GPAT3 or GPAT4.
- 0.0030259 prot_Q9HCL2 [extracellular] + pmet_HMR_0514 [cytosol] → 1-acylglycerol-3P-docosa [cytosol] + CoA [cytosol]. (No1), encoded by GPAM.
- 0.0030259 prot_Q53EU6 [extracellular] + pmet_HMR_0514 [cytosol] → 1-acylglycerol-3P-docosa [cytosol] + CoA [cytosol]. (No2), encoded by GPAT3.
- 0.0030259 prot_Q86UL3 [extracellular] + pmet_HMR_0514 [cytosol] → 1-acylglycerol-3P-docosa [cytosol] + CoA [cytosol]. (No3), encoded by GPAT4.
- (13Z)-docosenoyl-CoA + sn-glycerol-3-phosphate → pmet_HMR_0515 in the cytosol. (arm), encoded by GPAM or GPAT3 or GPAT4.
- 0.0030259 prot_Q9HCL2 [extracellular] + pmet_HMR_0515 [cytosol] → 1-acylglycerol-3P-13-docose [cytosol] + CoA [cytosol]. (No1), encoded by GPAM.
- 0.0030259 prot_Q53EU6 [extracellular] + pmet_HMR_0515 [cytosol] → 1-acylglycerol-3P-13-docose [cytosol] + CoA [cytosol]. (No2), encoded by GPAT3.
- 0.0030259 prot_Q86UL3 [extracellular] + pmet_HMR_0515 [cytosol] → 1-acylglycerol-3P-13-docose [cytosol] + CoA [cytosol]. (No3), encoded by GPAT4.
- (11Z)-docosenoyl-CoA + sn-glycerol-3-phosphate → pmet_HMR_0516 in the cytosol. (arm), encoded by GPAM or GPAT3 or GPAT4.
- 0.0030259 prot_Q9HCL2 [extracellular] + pmet_HMR_0516 [cytosol] → 1-acylglycerol-3P-11-docose [cytosol] + CoA [cytosol]. (No1), encoded by GPAM.
- 0.0030259 prot_Q53EU6 [extracellular] + pmet_HMR_0516 [cytosol] → 1-acylglycerol-3P-11-docose [cytosol] + CoA [cytosol]. (No2), encoded by GPAT3.
- 0.0030259 prot_Q86UL3 [extracellular] + pmet_HMR_0516 [cytosol] → 1-acylglycerol-3P-11-docose [cytosol] + CoA [cytosol]. (No3), encoded by GPAT4.
- sn-glycerol-3-phosphate + tricosanoyl-CoA → pmet_HMR_0517 in the cytosol. (arm), encoded by GPAM or GPAT3 or GPAT4.
- 0.0030259 prot_Q9HCL2 [extracellular] + pmet_HMR_0517 [cytosol] → 1-acylglycerol-3P-trico [cytosol] + CoA [cytosol]. (No1), encoded by GPAM.
- 0.0030259 prot_Q53EU6 [extracellular] + pmet_HMR_0517 [cytosol] → 1-acylglycerol-3P-trico [cytosol] + CoA [cytosol]. (No2), encoded by GPAT3.
- 0.0030259 prot_Q86UL3 [extracellular] + pmet_HMR_0517 [cytosol] → 1-acylglycerol-3P-trico [cytosol] + CoA [cytosol]. (No3), encoded by GPAT4.
- sn-glycerol-3-phosphate + tetracosanoyl-CoA → pmet_HMR_0518 in the cytosol. (arm), encoded by GPAM or GPAT3 or GPAT4.
- 0.0030259 prot_Q9HCL2 [extracellular] + pmet_HMR_0518 [cytosol] → 1-acylglycerol-3P-tetraco [cytosol] + CoA [cytosol]. (No1), encoded by GPAM.
- 0.0030259 prot_Q53EU6 [extracellular] + pmet_HMR_0518 [cytosol] → 1-acylglycerol-3P-tetraco [cytosol] + CoA [cytosol]. (No2), encoded by GPAT3.
- 0.0030259 prot_Q86UL3 [extracellular] + pmet_HMR_0518 [cytosol] → 1-acylglycerol-3P-tetraco [cytosol] + CoA [cytosol]. (No3), encoded by GPAT4.
- (15Z)-tetracosenoyl-CoA + sn-glycerol-3-phosphate → pmet_HMR_0519 in the cytosol. (arm), encoded by GPAM or GPAT3 or GPAT4.
- 0.0030259 prot_Q9HCL2 [extracellular] + pmet_HMR_0519 [cytosol] → 1-acylglycerol-3P-15-tetra [cytosol] + CoA [cytosol]. (No1), encoded by GPAM.
- 0.0030259 prot_Q53EU6 [extracellular] + pmet_HMR_0519 [cytosol] → 1-acylglycerol-3P-15-tetra [cytosol] + CoA [cytosol]. (No2), encoded by GPAT3.
- 0.0030259 prot_Q86UL3 [extracellular] + pmet_HMR_0519 [cytosol] → 1-acylglycerol-3P-15-tetra [cytosol] + CoA [cytosol]. (No3), encoded by GPAT4.
- hexacosanoyl-CoA + sn-glycerol-3-phosphate → pmet_HMR_0520 in the cytosol. (arm), encoded by GPAM or GPAT3 or GPAT4.
- 0.0030259 prot_Q9HCL2 [extracellular] + pmet_HMR_0520 [cytosol] → 1-acylglycerol-3P-hexacosa [cytosol] + CoA [cytosol]. (No1), encoded by GPAM.
- 0.0030259 prot_Q53EU6 [extracellular] + pmet_HMR_0520 [cytosol] → 1-acylglycerol-3P-hexacosa [cytosol] + CoA [cytosol]. (No2), encoded by GPAT3.
- 0.0030259 prot_Q86UL3 [extracellular] + pmet_HMR_0520 [cytosol] → 1-acylglycerol-3P-hexacosa [cytosol] + CoA [cytosol]. (No3), encoded by GPAT4.
- hexacosenoyl-CoA + sn-glycerol-3-phosphate → pmet_HMR_0521 in the cytosol. (arm), encoded by GPAM or GPAT3 or GPAT4.

Subsystem: Glycerolipid metabolism